AGORA2 Acinetobacter calcoaceticus NIPH 13: Reactions with no subsystem
Organism: Acinetobacter calcoaceticus NIPH 13
21 reactions and 13 genes.

- ADP [cytosol] + 4 H+ [periplasm] + phosphate [cytosol] → ATP [cytosol] + H2O [cytosol] + 3 H+ [cytosol]. ATP synthase (four protons for one ATP), periplasmatic, no gene assigned.
- 2 H+ [cytosol] + 0.5 O2 [cytosol] + Ubiquinol-8 [cytosol] → H2O [cytosol] + 2 H+ [periplasm] + Ubiquinone-8 [cytosol]. cytochrome oxidase bd (ubiquinol-8: 2 protons), periplasmatic, no gene assigned.
- Reduced FMN + Isethionic acid + O2 → FMN + glycolaldehyde + H2O + H+ + Sulfite in the cytosol. FMNH2-dependent monooxygenase (EC 1.14.14.5), encoded by WP_004640326.1 or F997_RS04360.
- Reduced FMN + methanesulfonate + O2 → formaldehyde + FMN + H2O + H+ + Sulfite in the cytosol. FMNH2-dependent monooxygenase (methanesulfonate) (EC 1.14.14.34, 1.14.14.5, 1.14.14.), encoded by WP_004640326.1 or F997_RS04360.
- ethanesulfonate + Reduced FMN + O2 → Acetaldehyde + FMN + H2O + H+ + Sulfite in the cytosol. FMNH2-dependent monooxygenase (ethanesulfonate), encoded by WP_004640326.1 or F997_RS04360.
- butanesulfonate + Reduced FMN + O2 → Butanal + FMN + H2O + H+ + Sulfite in the cytosol. FMNH2-dependent monooxygenase (butanesulfonate) (EC 1.14.14.5), encoded by F997_RS04360 or WP_004640326.1.
- Reduced FMN + hexanesulfonate + O2 → FMN + H2O + H+ + hexanal + Sulfite in the cytosol. FMN-dependent monooxygenase (hexanesulfonate), encoded by WP_004640326.1 or F997_RS04360.
- Reduced FMN + O2 + sulfoacetate → FMN + glyoxylate + H2O + H+ + Sulfite in the cytosol. FMNH2-dependent monooxygenase (sulfoacetate), encoded by WP_004640326.1 or F997_RS04360.
- H+ + NADH + Riboflavin → NAD+ + Reduced riboflavin in the cytosol. flavin reductase (NAD) (EC 1.5.1.36, 1.5.1.41), encoded by F997_RS18385.
- Reduced ferredoxin + NADP+ ⇌ Oxidized ferredoxin + H+ + NADPH in the cytosol. ferredoxin oxidoreductase (EC 1.18.1.2), encoded by F997_RS16560 or DY143_RS11055 [WP_003650674.1] or F997_RS07890 or WP_004641479.1.
- Hydrogen [cytosol] + 2 H+ [cytosol] + Ubiquinone-8 [cytosol] → 2 H+ [periplasm] + Ubiquinol-8 [cytosol]. hydrogenase (ubiquinone-8: 2 protons), periplasmatic, no gene assigned.
- H+ + NADH + Ubiquinone-8 → NAD+ + Ubiquinol-8 in the cytosol. NADH dehydrogenase (ubiquinone-8 ) (EC 1.6.5.3), encoded by F997_RS14090 or F997_RS17315.
- 4.5 H+ [cytosol] + NADH [cytosol] + Ubiquinone-8 [cytosol] → 3.5 H+ [periplasm] + NAD+ [cytosol] + Ubiquinol-8 [cytosol]. NADH dehydrogenase (ubiquinone-8 & 3.5 protons), periplasmatic, no gene assigned.
- 2-Demethylmenaquinone 8 + H+ + NADH → 2-Demethylmenaquinol 8 + NAD+ in the cytosol. NADH dehydrogenase (demethylmenaquinone-8 & 0 protons) (EC 1.6.5.3), encoded by F997_RS14090 or F997_RS17315.
- 5 H+ + 3 NADH + Nitrite → 2 H2O + 3 NAD+ + Ammonium in the cytosol. nitrite Reductase (NADH) (EC 1.7.1.15), encoded by 1217654.3.2978_49.peg or 1217654.3.2979_49.peg.
- 5 H+ + 3 NADPH + Nitrite → 2 H2O + 3 NADP+ + Ammonium in the cytosol. Nitrite reductase (NADP) (EC 1.7.1.4), encoded by 1217654.3.2978_49.peg or 1217654.3.2979_49.peg.
- Glycerol 3-phosphate + Chinone ⇌ Dihydroxyacetone phosphate + Hydroquinone in the cytosol. sn-glycerol 3-phosphate:quinone oxidoreductase, encoded by DY143_RS10845 [WP_004643449.1] or WP_004643847.1.
- 4 H+ [cytosol] + Menaquinol 8 [cytosol] + 0.5 O2 [cytosol] → H2O [cytosol] + 4 H+ [periplasm] + Menaquinone 8 [cytosol]. Cytochrome oxidase, proton pump (Menaquinol), periplasmatic, no gene assigned.
- H+ + Menaquinone 8 + NADH → Menaquinol 8 + NAD+ in the cytosol. NADH dehydrogenase (menaquinone-8 & 0 protons) (EC 1.6.5.3), encoded by F997_RS17315 or F997_RS14090.
- 2 H+ [cytosol] + Menaquinol 8 [cytosol] + 0.5 O2 [cytosol] → H2O [cytosol] + 2 H+ [periplasm] + Menaquinone 8 [cytosol]. cytochrome oxidase bd (menaquinol-8: 2 protons), periplasmatic, no gene assigned.
- 0.0030965 10-Formyltetrahydrofolate + 0.0030965 2-Demethylmenaquinone 8 + 0.0030965 5-Methyltetrahydrofolate + 0.0030965 acyl carrier protein + 0.025011 Peptidoglycan polymer (n subunits) + 0.0030965 Adenosylcobalamin + 0.42793 L-alanine + 0.0030965 S-Adenosyl-L-methionine + 0.2467 L-arginine + 0.20083 L-asparagine + 0.20083 L-aspartate + 40.1102 ATP + 0.0030965 calcium(2+) + 0.0030965 Chloride + 0.010648 cardiolipin (tetraoctadecanoyl, n-C18:0) + 0.010648 cardiolipin (14-methyl-hexadecanoyl, anteiso-C17) + 0.010648 cardiolipin (15-methyl-hexadecanoyl, iso-C17) + 0.0030965 CoA + 0.0030965 Co2+ + 0.025011 core oligosaccharide lipid A + 0.084104 CTP + 0.0030965 Cu2+ + 0.076147 L-cysteine + 0.019612 dATP + 0.012434 dCTP + 0.012434 dGTP + DNA replication + 0.02504 dTDP-L-rhamnose + 0.019612 dTTP + 0.0030965 FAD + 0.0030965 Fe2+ + 0.0030965 Fe3+ + 0.21909 L-glutamine + 0.21909 L-glutamate + 0.50987 Glycine + 0.0030965 Reduced glutathione + 0.13541 GTP + 35.5403 H2O + 0.079264 L-histidine + 0.2418 L-isoleucine + 0.0030965 potassium + 0.02504 KDO(2)-lipid IV(A) with laurate + 0.37539 L-leucine + 0.28544 L-lysine + 0.1278 L-methionine + 0.0030965 magnesium + 0.0030965 Mn2+ + 0.0030965 Menaquinone 8 + 0.0030965 NAD+ + 0.0030965 NADP+ + 0.010648 phosphatidylethanolamine (dioctadecanoyl, n-C18:0) + 0.010648 Phosphatidylethanolamine (14-methyl-hexadecanoyl, anteiso-C17) + 0.010648 Phosphatidylethanolamine (15-methyl-hexadecanoyl, iso-C17) + 0.010648 Phosphatidylglycerol (dioctadecanoyl, n-C18:0) + 0.010648 Phosphatidylglycerol (14-methyl-hexadecanoyl, anteiso-C17) + 0.010648 Phosphatidylglycerol (15-methyl-hexadecanoyl, iso-C17) + 0.15452 L-phenylalanine + 0.0030965 Protoheme + 0.18435 L-proline + Protein biosynthesis + 0.0030965 Putrescine + 0.0030965 Pyridoxal 5-phosphate + 0.0030965 Ubiquinone-8 + 0.0030965 Riboflavin + RNA transcription + 0.17946 L-serine + 0.0030965 Siroheme + 0.0030965 sulfate + 0.0030965 Spermidine + 0.0030965 5,6,7,8-Tetrahydrofolate + 0.0030965 Thiamine diphosphate + 0.21107 L-threonine + 0.047202 L-tryptophan + 0.12068 L-tyrosine + 0.025011 Undecaprenyl diphosphate + 0.090832 UTP + 0.35223 L-valine + 0.0030965 Zinc → 0.025011 Peptidoglycan polymer (n-1 subunits) + 40 ADP + 0.0030965 apoprotein + Produced biomass + 0.0030965 Cobinamide + 0.0030965 5,6-Dimethylbenzimidazole + 40 H+ + 39.9969 phosphate + 0.48461 Diphosphate in the cytosol. bio1, no gene assigned.